One subsystem of AGORA2 Enterococcus faecalis ATCC 10100, a genome-scale metabolic model of Enterococcus faecalis ATCC 10100, version 2.01: 5 reactions and 8 genes.

1. Citrate Lyase, EC 4.1.3.6
   Citrate -> Acetate + Oxaloacetate  (cytosol)
   Genes: WOW_RS03605 or WOW_RS03600 or WOW_RS03610

2. Malate Dehydrogenase, EC 1.1.1.299, 1.1.1.37
   L-malate + NAD+ <-> H+ + NADH + Oxaloacetate  (cytosol)
   Genes: 1169312.3.249_38.peg or 1169312.3.574_38.peg

3. ITP oxaloacetate carboxy lyase adding ITP phosphoenolpyruvate forming, irreversible
   ITP(3-) + Oxaloacetate -> CO2 + IDP(3-) + Phosphoenolpyruvate  (cytosol)
   Genes: WP_002359573.1 or WOW_RS15105

4. fumarate reductase, EC 1.3.99.1
   Fumarate + Ubiquinol-8 -> Ubiquinone-8 + Succinate  (cytosol)

5. succinate dehydrogenase, EC 1.3.5.2
   FAD + Succinate <-> FADH2 + Fumarate  (cytosol)
   Genes: WOW_RS14645

Genes: WOW_RS03605, WOW_RS03600, WOW_RS03610, 1169312.3.249_38.peg, 1169312.3.574_38.peg, WP_002359573.1, WOW_RS15105, WOW_RS14645

Subsystem: Citric acid cycle